SRR9274719.asm1 (Gibbons-Lab/2021_microbiome_course_data), a genome-scale metabolic model of an organism or community that the file does not name: subsystems with one or two reactions
The model file names no subsystems; reactions are grouped by the subsystem or pathway that their identifiers have in BiGG, VMH, KEGG or MetaCyc, so a group may be only a fragment of its pathway.

Pantothenate and CoA biosynthesis
1. 2-dehydropantoate formaldehyde-lyase (3-methyl-2-oxobutanoate-forming) (2DHPFALDL), EC 2.1.2.11, 4.1.2.12
   2-Dehydropantoate <-> 3-Methyl-2-oxobutanoate + Formaldehyde  (cytosol)

Benzoate degradation
1. 3-oxoadipyl-CoA thiolase (3OXCOAT), EC 2.3.1.16, 2.3.1.174
   CoA + 3-Oxoadipyl-CoA -> Acetyl-CoA + Succinyl-CoA  (cytosol)
2. 4 carboxymuconolactone decarboxylase (CMLDC), EC 4.1.1.44
   4-Carboxymuconolactone + H+ -> 5-Oxo-4,5-dihydrofuran-2-acetate + CO2  (cytosol)
   Genes: k141_41_52

Energy Production and Conversion
1. Salicin 6-phosphate glucohydrolase (6PHBG2)
   H2O + Salicin 6-phosphate <-> 2-(Hydroxymethyl)phenol + Beta D glucose 6 phosphate  (cytosol)
   Genes: k141_34_97
2. Glyceraldehyde-3-phosphate dehydrogenase (GAPD_1)
   Glyceraldehyde 3-phosphate + NAD+ + Phosphate -> 3-Phospho-D-glyceroyl phosphate + NADH + H+  (cytosol)
   Genes: k141_28_133

Aminosugars metabolism
1. Phosphoacetylglucosamine mutase (ACGAMPM), EC 5.4.2.3
   N-Acetyl-D-glucosamine 6-phosphate <-> N-Acetyl-D-glucosamine 1-phosphate  (cytosol)
   Genes: k141_24_23

Riboflavin metabolism
1. Acid phosphatase (FMN) (ACP1_FMN), EC 3.1.3.102, 3.1.3.2
   FMN C17H19N4O9P + H2O -> Phosphate + Riboflavin C17H20N4O6  (cytosol)
   Genes: k141_28_221 or k141_38_4
2. Diaminohydroxyphosphoribosylaminopyrimidine deaminase (DHPPDA)
   2 5 Diamino 6 hydroxy 4 5 phosphoribosylamino pyrimidine + H2O + H+ -> 5-Amino-6-(5'-phosphoribosylamino)uracil + Ammonium  (cytosol)
   Genes: k141_38_22

Selenoamino acid metabolism
1. O3-Acetyl-L-serine acetate-lyase (adding hydrogen sulfide), cytosol (ACSERL), EC 2.5.1.47
   O-Acetyl-L-serine + Selenide -> Acetate + Selenocysteine  (cytosol)
   Genes: k141_38_103
2. Selenocysteine lyase (nadph) (SELCYSLY3)
   NADPH + Selenocysteine -> L-Alanine + NADP+ + Selenide  (cytosol)
   Genes: k141_62_103

Lysine biosynthesis
1. E N-acetyl-L,L-diaminopimelate aminotransferase (ADAPAT), EC 2.6.1.-
   L-Glutamate + N-Acetyl-L-2-amino-6-oxopimelate <-> 2-Oxoglutarate + N6-Acetyl-LL-2,6-diaminoheptanedioate  (cytosol)
   Genes: k141_41_147
2. N-acetyl-L,L-diaminopimelate deacetylase (DAPDA), EC 3.5.1.47
   H2O + N6-Acetyl-LL-2,6-diaminoheptanedioate <-> LL-2,6-Diaminoheptanedioate + Acetate  (cytosol)
   Genes: k141_28_222

Nucleotides
1. Adenylate kinase (d form) (ADKd)
   DAMP + DATP <-> 2 DADP  (cytosol)
   Genes: k141_12_86
2. ADPglucose diphosphatase (ADPGLC), EC 3.6.1.13, 3.6.1.21, 3.6.1.9
   ADPglucose + H2O -> AMP + D-Glucose 1-phosphate + 2 H+  (cytosol)
   Genes: k141_62_70

Amino acid metabolism: Cysteine and Methionine metabolism
1. O-aceytlhomoserine thiol lyase (AHSERL2_1)
   O Acetyl L homoserine + Hydrogen sulfide -> Acetate + L-Homocysteine + H+  (cytosol)
   Genes: k141_38_25 or k141_57_26

IMP Biosynthesis
1. Phosphoribosylaminoimidazole carboxylase (AIRCr), EC 4.1.1.21
   5-amino-1-(5-phospho-D-ribosyl)imidazole + CO2 <-> 5-amino-1-(5-phospho-D-ribosyl)imidazole-4-carboxylate + H+  (cytosol)
   Genes: k141_38_129 or k141_38_130 or (k141_38_129 and k141_38_130)

Stickland Reaction
1. Branched-chain-amino-acid transaminase (ILETA2)
   (S)-3-Methyl-2-oxopentanoate + L-Glutamate <-> 2-Oxoglutarate + L-Isoleucine  (cytosol)
   Genes: k141_34_84 or k141_62_136
2. D-alanine transaminase (ALATA_D), EC 2.6.1.21
   2-Oxoglutarate + D-Alanine <-> D-Glutamate + Pyruvate  (cytosol)
   Genes: k141_48_25

Glycerolipid metabolism
1. Alcohol dehydrogenase  glycerol  NADP (ALCD19y), EC 1.1.1.2, 1.1.1.21, 1.1.1.372, 1.1.1.72
   D-Glyceraldehyde + H+ + NADPH <-> Glycerol + NADP+  (cytosol)
   Genes: k141_12_63 or k141_28_49 or k141_38_7 or k141_41_71 or k141_48_97

Other Amino Acid Metabolism
1. Amidase (AMID4), EC 3.5.1.4
   Acetamide + H2O -> Acetate + Ammonium  (cytosol)
   Genes: k141_48_47
2. Choline dehydrogenase (CHOLD), EC 1.1.1.1
   Choline + NAD+ -> Betaine aldehyde + H+ + NADH  (cytosol)
   Genes: k141_12_63 or k141_38_7

Phenylalanine, tyrosine and tryptophan biosynthesis
1. Anthranilate synthase 2 (ANS2), EC 4.1.3.27
   Chorismate + Ammonium -> Anthranilate + H2O + H+ + Pyruvate  (cytosol)
   Genes: k141_34_46 or k141_62_181 or (k141_34_46 and k141_62_181)

Cofactor and Prosthetic Group Biosynthesis, Pantothenate and CoA Biosynthesis
1. ATP:pantetheine-4'-phosphate adenylyltransferase (APPAT), EC 2.7.7.3
   ATP + H+ + Pantetheine 4'-phosphate -> Dephospho-CoA + Diphosphate  (cytosol)
   Genes: k141_34_260

Alanine, aspartate and glutamate metabolism
1. Aspartate 4-decarboxylase (ASP4DC), EC 4.1.1.12
   L-Aspartate + H+ -> L-Alanine + CO2  (cytosol)
   Genes: k141_56_32

Nicotinate and nicotinamide metabolism
1. L-aspartate oxidase (ASPO2y), EC 1.4.1.21
   L-Aspartate + NADP+ -> 2 H+ + Iminoaspartate + NADPH  (cytosol)
2. NAPRTase (rev) (NAPRT), EC 2.4.2.11
   H+ + Nicotinate + 5-Phospho-alpha-D-ribose 1-diphosphate <-> Nicotinate D-ribonucleotide + Diphosphate  (cytosol)
   Genes: k141_34_262

Cell Envelope Biosynthesis, Cellulose Metabolism
1. Beta glucosidase  periplasmic (BGLApp)
   Cellobiose + H2O -> 2 D-Glucose  (periplasm)
   Genes: k141_56_10

Cellulose Metabolism
1. Cellobiose phosphorylase (CEPA), EC 2.4.1.20
   Cellobiose + Phosphate <-> D-Glucose 1-phosphate + D-Glucose  (cytosol)
   Genes: k141_38_55

Carbon metabolism
1. MNXR26399 (COCO2)
   Carbon monoxide + 2 Oxidized ferredoxin + H2O <-> CO2 + 2 Reduced ferredoxin + 2 H+  (cytosol)

Heavy Metal Tolerance
1. Copper  Cu2  transport out via proton antiport  periplasm (CU2t4pp)
   Copper [cytosol] + H+ [periplasm] + Potassium [periplasm] -> Copper [periplasm] + H+ [cytosol] + Potassium [cytosol]
   Genes: k141_28_97

One carbon pool by folate
1. Dihydrofolate reductase (NAD+) (DHFR2i), EC 1.5.1.3
   7,8-Dihydrofolate + H+ + NADH -> NAD+ + 5,6,7,8-Tetrahydrofolate  (cytosol)
   Genes: k141_38_2
2. Glycine cleavage complex (GCCb), EC 2.1.2.10
   S Aminomethyldihydrolipoylprotein CH6NS2X + 5,6,7,8-Tetrahydrofolate -> Dihydrolipolprotein H2S2X + 5,10-Methylenetetrahydrofolate + Ammonium  (cytosol)
   Genes: k141_6_18

Alternate Carbon, Ascorbate and Aldarate Metabolism
1. 2 5 diketo D gluconate reductase (DKGLCNR3)
   2,5-diketo-D-gluconate + H+ + NADPH -> 2-Dehydro-D-gluconate + NADP+  (cytosol)
   Genes: k141_28_49

NAD Metabolism
1. Deamino-NAD+ nucleotidohydrolase (DNADDP), EC 3.6.1.22, 3.6.1.9
   Deamino-NAD+ + H2O -> AMP + 2 H+ + Nicotinate D-ribonucleotide  (cytosol)
   Genes: k141_6_16
2. Nicotinate-mononucleotide adenylyltransferase (NADS2), EC 6.3.5.1
   ATP + Deamino-NAD+ + L-Glutamine + H2O -> AMP + L-Glutamate + H+ + NAD+ + Diphosphate  (cytosol)
   Genes: k141_28_223

Pyrimidine catabolism
1. Dihydrouracil dehydrogenase (NADP) (DURAD), EC 1.3.1.2
   5,6-dihydrouracil + NADP+ <-> H+ + NADPH + Uracil  (cytosol)
   Genes: k141_62_157 or (k141_34_65 and k141_62_157)

Fatty Acid Degradation
1. Fatty acid  CoA ligase  tetradecanoate (FACOAL140)
   ATP + CoA + Tetradecanoate (n-C14:0) -> AMP + Diphosphate + Tetradecanoyl-CoA (n-C14:0CoA)  (cytosol)
   Genes: k141_48_89 or k141_62_114 or k141_62_166 or k141_62_171
2. R hydroxy acyl CoA thioesterase  C40 (HBRCH)
   (R)-3-Hydroxybutyryl-CoA + H2O -> (R)-3-Hydroxybutanoate + CoA + H+  (cytosol)
   Genes: k141_38_18

Methane metabolism
1. Formate dehydrogenase (FDH), EC 1.2.1.2
   Formate + NAD+ -> CO2 + NADH  (cytosol)
   Genes: k141_12_52

Cholesterol metabolism
1. Farnesyltranstransferase (FRTT), EC 2.5.1.29
   Farnesyl diphosphate + Isopentenyl diphosphate -> Geranylgeranyl diphosphate + Diphosphate  (cytosol)
   Genes: k141_28_198 or k141_28_24

Lysine degradation
1. GCDH
   Glutaryl-CoA mitochondria <-> Crotonoyl-CoA + CO2 + H+  (cytosol)

Glucan Metabolism
1. Glucan hydrolysis by beta-1,4- and beta-1,3 glucosidase (GLS)
   Beta-1,3/1,4-glucan (Barley, n=4, Glc beta1->3,4 Glc) + 3 H2O -> 4 D-Glucose  (cytosol)
   Genes: k141_56_10 or k141_56_4
2. Glucan hydrolysis by beta-1,4- and beta-1,3 glucosidase (GLS2)
   Beta-1,3/1,4-glucan (Barley, n=6, Glc beta1->3,4 Glc) + 5 H2O -> 6 D-Glucose  (cytosol)
   Genes: k141_56_10 or k141_56_4

Putative Transporters
1. 4-aminobutyrate/glutamate antiport (GLUABUTt7)
   4-Aminobutanoate [cytosol] + L-Glutamate [extracellular space] <-> 4-Aminobutanoate [extracellular space] + L-Glutamate [cytosol]
   Genes: k141_24_25

Sulfite metabolism
1. 3-Mercaptopyruvate:Cyanide Sulfurtransferase (HMR_6515)
   Mercaptopyruvate + Sulfite -> Pyruvate + Thiosulfate  (cytosol)

Citrate cycle (TCA cycle)
1. Isocitrate dehydrogenase (NAD) (ICDHx), EC 1.1.1.286, 1.1.1.41
   Isocitrate + NAD+ <-> 2-Oxoglutarate + CO2 + NADH  (cytosol)
   Genes: k141_6_23

Lipids
1. B-ketoacyl synthetase (n-C14:0) (KAS2), EC 2.3.1.41
   Acetyl-CoA + 17 H+ + 6 Malonyl CoA + 12 NADPH -> 6 CO2 + 7 CoA + 5 H2O + 12 NADP+ + Tetradecanoate (n-C14:0)  (cytosol)
   Genes: k141_41_161

Fatty acid elongation
1. B-ketoacyl synthetase (palmitate, n-C16:0) (KAS8), EC 2.3.1.41, 2.3.1.85
   Acetyl-CoA + 20 H+ + 7 Malonyl CoA + 14 NADPH -> 7 CO2 + 8 CoA + 6 H2O + Hexadecanoate (n-C16:0) + 14 NADP+  (cytosol)
   Genes: k141_41_161

L-alpha-aminoadipic acid (L-AAA) biosynthesis
1. R00457 (LAT)
   2-Oxoglutarate + L-Lysine <-> L 2 Aminoadipate 6 semialdehyde + L-Glutamate  (cytosol)

Laminarine Metabolism
1. Laminaribiase (LMN2)
   H2O + Laminaribiose -> 2 D-Glucose  (cytosol)
   Genes: k141_56_10 or k141_56_4

Alternate Carbon
1. Manose epimerase (MANE)
   D-Mannose <-> D-Glucose  (cytosol)
   Genes: k141_34_108

Terpenoid backbone biosynthesis
1. MECDPDH4E
   2-C-methyl-D-erythritol 2,4-cyclodiphosphate + Reduced ferredoxin + H+ <-> Oxidized ferredoxin + 1-hydroxy-2-methyl-2-(E)-butenyl 4-diphosphate + H2O  (cytosol)
   Genes: k141_28_21
2. 2C-methyl-D-erythritol 2,4 cyclodiphosphate dehydratase (MECDPDH_syn)
   2-C-methyl-D-erythritol 2,4-cyclodiphosphate + NADPH -> 1-hydroxy-2-methyl-2-(E)-butenyl 4-diphosphate + H2O + NADP+  (cytosol)
   Genes: k141_28_21

Cysteine and methionine metabolism
1. METRR
   L-Methionine <-> D-Methionine  (cytosol)

Mannitol Metabolism
1. Mannitol dehydrogenase (fructose) (MNLDH2), EC 1.1.1.11, 1.1.1.67
   D-Mannitol + NAD+ -> D-Fructose + H+ + NADH  (cytosol)
   Genes: k141_12_59
2. Mannitol dehydrogenase (MNLDHr), EC 1.1.1.255
   D-Mannitol + NAD+ <-> H+ + D-Mannose + NADH  (cytosol)
   Genes: k141_12_59

Cofactor biosynthesis: Folate biosynthesis
1. 5, 10 methylenetetrahydrofolate reductase NADPH (MTHFR3_1), EC 1.5.1.20
   2 H+ + 5,10-Methylenetetrahydrofolate + NADPH -> 5-Methyltetrahydrofolate + NADP+  (cytosol)
   Genes: k141_62_150

Channel-type facilitator
1. Nitrite transport, extracellular (NARK)
   Nitrite [cytosol] <-> Nitrite [extracellular space]
2. Cation Diffusion Facilitator (Cdf) Tcdb:2.A.4.2.3 (r2465_1)
   Zinc [extracellular space] -> Zinc [cytosol]
   Genes: k141_41_64

beta-Alanine metabolism
1. Nalpha-(beta-alanyl)-L-histidine hydrolase IR (NBAHH_ir)
   L-Carnosine + H2O -> Beta-Alanine + L-Histidine  (cytosol)
   Genes: k141_41_170

Other
1. Ammomnium proton dissociation (NH3c)
   H+ + Ammonia <-> Ammonium  (cytosol)
   Genes: none (spontaneous)

NO3 transport
1. Nitrate transport, extracellular (NO3t)
   Nitrate [extracellular space] <-> Nitrate [cytosol]

Biomass and maintenance functions
1. Nucleoside-triphosphatase (ATP) (NTP1), EC 3.6.1.15, 3.6.1.3, 3.6.1.5, 3.6.1.8, 3.6.3.1, 3.6.3.10, 3.6.3.11, 3.6.3.12, 3.6.3.14, 3.6.3.15, 3.6.3.16, 3.6.3.17, 3.6.3.18, 3.6.3.19, 3.6.3.2, 3.6.3.20, 3.6.3.21, 3.6.3.22, 3.6.3.23, 3.6.3.24, 3.6.3.25, 3.6.3.26, 3.6.3.27, 3.6.3.28, 3.6.3.29, 3.6.3.3, 3.6.3.30, 3.6.3.31, 3.6.3.32, 3.6.3.33, 3.6.3.34, 3.6.3.35, 3.6.3.36, 3.6.3.37, 3.6.3.38, 3.6.3.39, 3.6.3.4, 3.6.3.40, 3.6.3.41, 3.6.3.42, 3.6.3.43, 3.6.3.44, 3.6.3.46, 3.6.3.47, 3.6.3.48, 3.6.3.49, 3.6.3.5, 3.6.3.50, 3.6.3.51, 3.6.3.52, 3.6.3.53, 3.6.3.54, 3.6.3.6, 3.6.3.7, 3.6.3.8, 3.6.3.9, 3.6.4.1, 3.6.4.10, 3.6.4.11, 3.6.4.12, 3.6.4.13, 3.6.4.2, 3.6.4.3, 3.6.4.4, 3.6.4.5, 3.6.4.6, 3.6.4.7, 3.6.4.8, 3.6.4.9
   ATP + H2O -> ADP + H+ + Phosphate  (cytosol)
   Genes: k141_52_30
2. ATP maintenance requirement (ATPM), EC 3.6.1.15, 3.6.1.3, 3.6.1.5
   ATP + H2O -> ADP + H+ + Phosphate  (cytosol)

Ubiquinone and other terpenoid-quinone biosynthesis
1. R05611 (OPP)
   All-trans-Heptaprenyl diphosphate + Isopentenyl diphosphate -> All-trans-Octaprenyl diphosphate + Diphosphate  (cytosol)

ORN transport
1. Ornithine transport via ABC system (ORNabc), EC 3.6.3.21
   ATP [cytosol] + H2O [cytosol] + Ornithine [extracellular space] -> ADP [cytosol] + H+ [cytosol] + Ornithine [cytosol] + Phosphate [cytosol]
   Genes: k141_38_120

Vitamin B6 metabolism
1. P52O
   2-Oxoglutarate + Pyridoxamine 5'-phosphate -> D-Glutamate + Pyridoxal 5'-phosphate  (cytosol)

TCA cycle
1. Pyruvate carboxylase (PC), EC 6.4.1.1
   ATP + Bicarbonate + Pyruvate -> ADP + H+ + Oxaloacetate + Phosphate  (cytosol)
   Genes: k141_34_88
2. Pyruvate dehydrogenase (dihydrolipoamide dehydrogenase) reversible (PDHcr), EC 1.8.1.4
   Dihydrolipoamide + NAD+ -> H+ + Lipoamide + NADH  (cytosol)
   Genes: k141_41_168

Phenylalanine metabolism
1. Phenethylamine oxidase (PEAMNO), EC 1.4.3.21, 1.4.3.22, 1.4.3.4, 1.4.3.6
   H2O + O2 + Phenethylamine -> Hydrogen peroxide + Ammonium + Phenylacetaldehyde  (cytosol)

Aromatic Compounds Degradation, Phenylacetyl CoA Catabolom
1. Phenethylamine pqq  oxidoreductase  deaminating (PEAMNO2pp)
   H2O + Phenethylamine + Pyrroloquinoline-quinone -> Ammonium + Phenylacetaldehyde + Reduced pyrroloquinoline-quinone  (periplasm)

Pyruvate metabolism/TCA Reactions
1. Phosphoenolpyruvate carboxylase (PEPC)
   Bicarbonate + Phosphoenolpyruvate -> Oxaloacetate + Phosphate  (cytosol)
   Genes: k141_34_33

Calvin cycle/Pentose phosphate pathway
1. Phosphoketolase (fructose-6-phosphate utilizing) (PKETF)
   D-Fructose 6-phosphate + Phosphate -> Acetyl phosphate + D-Erythrose 4-phosphate + H2O  (cytosol)
   Genes: k141_62_76

Propanoate metabolism
1. Propionyl-CoA carboxylase (PPCOAC), EC 6.4.1.3
   ATP + Bicarbonate + Propanoyl-CoA -> ADP + H+ + (S)-Methylmalonyl-CoA + Phosphate  (cytosol)
   Genes: k141_34_289 or (k141_34_289 and k141_34_88)

Inorganic polyphosphates metabolism
1. Polyphosphate utilization  GDP dependent (PPK50_B)
   47 GDP + Polyphosphate 50 -> 47 GTP + Inorganic triphosphate  (cytosol)
   Genes: k141_34_164
2. Polyphosphate kinase  PolyP synthesis (PPK50r)
   47 ATP + Inorganic triphosphate <-> 47 ADP + Polyphosphate 50  (cytosol)
   Genes: k141_34_164

CoA Biosynthesis
1. 4'-Phosphopantothenate:L-cysteine ligase (PPNCL3), EC 6.3.2.5
   D-4'-Phosphopantothenate + ATP + L-Cysteine -> N-((R)-4-Phosphopantothenoyl)-L-cysteine + AMP + H+ + Diphosphate  (cytosol)
   Genes: k141_38_96

Translation
1. Pseudouridylate synthase (PSUDS)
   Alpha-D-Ribose 5-phosphate + Uracil -> H2O + Pseudouridine 5 phosphate  (cytosol)
   Genes: k141_28_73 or k141_38_92

Raffinose Metabolism
1. Raffinose hydrolyzing enzyme (RAFH), EC 3.2.1.26
   H2O + Raffinose -> D-Fructose + Melibiose  (cytosol)
   Genes: k141_28_41

Alternate Carbon source
1. Raffinose hydrolase (RAFHpp), EC 3.2.1.26
   H2O + Raffinose -> D-Fructose + Melibiose  (periplasm)
   Genes: k141_28_41

Oxidoreduction of electron transfer metabolites
1. Succinyl-coA reductase (NADPH) (SSCOARy), EC 1.2.1.76
   H+ + NADPH + Succinyl-CoA <-> CoA + NADP+ + Succinic semialdehyde  (cytosol)
   Genes: k141_12_63

MAL transport
1. SUCMALt
   L-Malate [cytosol] + Succinate [extracellular space] <-> L-Malate [extracellular space] + Succinate [cytosol]

Phosphate and sulfur
1. Sulfite reductase  NADPH2 (SULR_1), EC 1.8.1.2
   3 H2O + Hydrogen sulfide + 3 NADP+ <-> 5 H+ + 3 NADPH + Sulfite  (cytosol)

Thiamin Biosynthesis
1. THZSN
   L-Cysteine + 1-deoxy-D-xylulose + L-Tyrosine -> 4-Hydroxy-benzyl alcohol + 4-Methyl-5-(2-hydroxyethyl)-thiazole + CO2 + H2O + 2 H+ + Ammonium + Pyruvate  (cytosol)
   Genes: k141_34_124

Tryptophan metabolism
1. Tryptophan transaminase (TRPTA), EC 2.6.1.27
   2-Oxoglutarate + L-Tryptophan <-> L-Glutamate + Indolepyruvate  (cytosol)
   Genes: k141_34_230 or k141_34_279 or k141_41_27 or k141_56_32

Aminosugar metabolism
1. UDP-N-acetyl-D-glucosamine 2-epimerase (Hydrolysis) (UAG2EMA), EC 3.2.1.183, 5.1.3.14, 5.1.3.7
   H2O + UDP-N-acetyl-D-glucosamine <-> N-Acetyl-D-mannosamine + H+ + UDP  (cytosol)
   Genes: k141_38_52
2. UDP-N-acetylglucosamine 4-epimerase (UAG4Ei), EC 5.1.3.2, 5.1.3.7
   UDP-N-acetyl-D-glucosamine <-> UDP-N-acetyl-D-galactosamine  (cytosol)
   Genes: k141_38_5

Peptidoglycan Metabolism
1. UDP-N-acetylglucosamine-N-acetylmuramyl-(pentapeptide)pyrophosphoryl-undecaprenol N-acetylglucosamine transferase (UAGPT2), EC 2.4.1.227
   Undecaprenyl-diphospho-N-acetylmuramoyl-L-alanyl-gamma-D-glutamyl-L-lysyl-D-alanyl-D-alanine + UDP-N-acetyl-D-glucosamine -> H+ + Undecaprenyl-diphospho-N-acetylmuramoyl-(N-acetylglucosamine)-L-alanyl-gamma-D-glutamyl-L-lysyl-D-alanyl-D-alanine + UDP  (cytosol)
   Genes: k141_28_112

Coenzymes and prosthetic groups
1. 4 amino 5 hydroxymethyl 2 methylpyrimidine synthetase (AHMMPS_1)
   5-amino-1-(5-phospho-D-ribosyl)imidazole + H2O -> 4-Amino-5-hydroxymethyl-2-methylpyrimidine + Glycolaldehyde + 0.5 O2 + Phosphate  (cytosol)